One subsystem of KBase model GCF_000661895.1, a genome-scale metabolic model of Rubrobacter radiotolerans: 5 reactions and 17 genes.
The model file names no subsystems; reactions are grouped by the subsystem or pathway that their identifiers have in BiGG, VMH, KEGG or MetaCyc, so a group may be only a fragment of its pathway.

reaction | equation | compartment | EC | gene rule | PMID
glycerol:NAD+ 2-oxidoreductase | NAD + Glycerol <=> NADH + H+ + Glycerone | cytosol | 1.1.1.6 | RRADSPS_RS08740 | -
ATP:glycerone phosphotransferase | ATP + Glycerone <=> ADP + H+ + Glycerone-phosphate | cytosol | 2.7.1.29 | RRADSPS_RS15205 | -
ATP:glycerol 3-phosphotransferase | ATP + Glycerol <=> ADP + H+ + Glycerol-3-phosphate | cytosol | 2.7.1.30 | RRADSPS_RS05100 and RRADSPS_RS12425 | -
Glycerol:NAD+ oxidoreductase | NAD + Glycerol <=> NADH + H+ + D-Glyceraldehyde | cytosol | 1.1.1.-, 1.1.1.1, 1.1.1.21 | RRADSPS_RS09310 and RRADSPS_RS08755 and RRADSPS_RS10480 and RRADSPS_RS02150 and RRADSPS_RS15200 and RRADSPS_RS00995 and RRADSPS_RS12605 and RRADSPS_RS10525 and RRADSPS_RS13280 | -
D-Glyceraldehyde:NAD+ oxidoreductase | H2O + NAD + D-Glyceraldehyde => NADH + 2 H+ + Glycerate | cytosol | 1.2.1.3 | RRADSPS_RS13165 and RRADSPS_RS12000 and RRADSPS_RS03145 and RRADSPS_RS10485 | -

Genes: RRADSPS_RS08740, RRADSPS_RS05100, RRADSPS_RS12425, RRADSPS_RS09310, RRADSPS_RS08755, RRADSPS_RS10480, RRADSPS_RS02150, RRADSPS_RS15200, RRADSPS_RS00995, RRADSPS_RS12605, RRADSPS_RS10525, RRADSPS_RS13280, RRADSPS_RS15205, RRADSPS_RS13165, RRADSPS_RS12000, RRADSPS_RS03145, RRADSPS_RS10485

Subsystem: Glycerolipid metabolism